iCyc792 (Fxe/biomodels): Glycerolipid metabolism
Organism: an organism or community that the file does not name
4 reactions and 6 genes.
The model file names no subsystems; reactions are grouped by the subsystem or pathway that their identifiers have in BiGG, VMH, KEGG or MetaCyc, so a group may be only a fragment of its pathway.

1. Glycerol-ester acylhydrolase, EC 3.1.1.23
   H2O + Glyceride ⇌ H+ + Glycerol + Carboxylic acid  (cytosol)
   Genes: PCC7424_3691

2. Glycerol:NAD+ oxidoreductase, EC 1.1.1.6
   NAD + Glycerol ⇌ NADH + H+ + Glycerone  (cytosol)
   Genes: PCC7424_1321

3. Glycerol:NADP+ oxidoreductase, EC 1.1.1.1
   NADP + Glycerol ⇌ H+ + NADPH + D-Glyceraldehyde  (cytosol)
   Genes: (PCC7424_3674) and (PCC7424_5216)

4. D-Glyceraldehyde:NAD+ oxidoreductase, EC 1.2.1.3
   H2O + NAD + D-Glyceraldehyde → NADH + 2 H+ + Glycerate  (cytosol)
   Genes: PCC7424_0165 or PCC7424_3759